A KEGG organism pathway
Organism: Klebsiella pneumoniae blaNDM-1 (Prokaryotes > Bacteria > Enterobacteria > Klebsiella)
The steps and any description are KEGG's general ones. This genome's genes are matched to them by orthology.

[Reactions]
2-Hydroxy-2,4-pentadienoate => 4-Hydroxy-2-oxopentanoate. 2-Hydroxy-2,4-pentadienoate + H2O <=> 4-Hydroxy-2-oxopentanoate (R02601, EC 4.2.1.80). Catalysed by 2-keto-4-pentenoate hydratase: FH42_06690.
4-Hydroxy-2-oxopentanoate => Pyruvate + Acetaldehyde. Acetaldehyde + Pyruvate <=> 4-Hydroxy-2-oxopentanoate (R00750, EC 4.1.3.39). Catalysed by 4-hydroxy 2-oxovalerate aldolase: FH42_06680.
Acetaldehyde => Acetyl-CoA. Acetaldehyde + CoA + NAD+ <=> Acetyl-CoA + NADH + H+ (R00228, EC 1.2.1.10). Catalysed by acetaldehyde dehydrogenase: FH42_06685.
2-Hydroxymuconate <=> gamma-Oxalocrotonate (R03966, EC 5.3.2.6). Catalysed by 4-oxalocrotonate tautomerase: FH42_05545.

[Compounds on the reference map, across all species]
Pyruvate; Acetyl-CoA; Acetaldehyde; Catechol; Anthranilate; Benzoate; 2-Hydroxy-2,4-pentadienoate; Salicylate; 2-Hydroxy-6-oxo-6-phenylhexa-2,4-dienoate; 4-Chlorobenzoate; 2-Hydroxymuconate; Biphenyl-2,3-diol; 4-Chlorophenylacetate; gamma-Oxalocrotonate; 2,2',3-Trihydroxybiphenyl; 4-Hydroxy-2-oxopentanoate; 1,1-Dichloro-2,2-bis(4-chlorophenyl)ethylene; DDT; 4-Chlorobiphenyl; cis-2,3-Dihydro-2,3-dihydroxy-4'-chlorobiphenyl; 2,3-Dihydroxy-4'-chlorobiphenyl; 2-Hydroxy-6-oxo-6-(4'-chlorophenyl)-hexa-2,4-dienoate; Biphenyl; cis-2,3-Dihydro-2,3-dihydroxybiphenyl; 1,1-Dichloro-2-(dihydroxy-4'-chlorophenyl)-2-(4'-chlorophenyl)ethylene; 6-Oxo-2-hydroxy-7-(4'-chlorophenyl)-3,8,8-trichloroocta-2E,4E,7E-trienoate; 2-(4'-Chlorophenyl)-3,3-dichloropropenoate; 2,3,7,8-Tetrachlorodibenzodioxin; Dibenzofuran; 2-Hydroxy-6-oxo-6-(2-hydroxyphenyl)-hexa-2,4-dienoate; Dibenzo-p-dioxin; 2,2',3-Trihydroxydiphenylether; 2-Hydroxy-6-oxo-6-(2-hydroxyphenoxy)-hexa-2,4-dienoate; Carbazole; 2'-Aminobiphenyl-2,3-diol; 2-Hydroxy-6-oxo-(2'-aminophenyl)-hexa-2,4-dienoate; 3,4,3',4'-Tetrachlorobiphenyl; 2-Hydroxy-3-chloropenta-2,4-dienoate; 3,3',4,4',5-Pentachlorobiphenyl; 1,2,3,7,8-Pentachlorodibenzodioxin; 1,2,3,4,7,8-Hexachlorodibenzodioxin; 1,2,3,6,7,8-Hexachlorodibenzodioxin; 1,2,3,7,8,9-Hexachlorodibenzodioxin; 1,2,3,4,6,7,8-Heptachlorodibenzodioxin; 2,3,7,8-Tetrachlorodibenzofuran; 1,2,3,7,8-Pentachlorodibenzofuran; 2,3,4,7,8-Pentachlorodibenzofuran; 1,2,3,4,7,8-Hexachlorodibenzofuran; 1,2,3,7,8,9-Hexachlorodibenzofuran; 1,2,3,6,7,8-Hexachlorodibenzofuran; 2,3,4,6,7,8-Hexachlorodibenzofuran; 1,2,3,4,6,7,8-Heptachlorodibenzofuran; 1,2,3,4,7,8,9-Heptachlorodibenzofuran; 1,2,3,4,6,7,8,9-Octachlorodibenzofuran; 3,4,4',5-Tetrachlorobiphenyl; 3,4,5,3',4',5'-Hexachlorobiphenyl; 2,3,4,3',4'-Pentachlorobiphenyl; 2,3,4,4',5-Pentachlorobiphenyl; 2,3',4,4',5-Pentachlorobiphenyl; 2,3',4,4',5'-Pentachlorobiphenyl; 2,3,3',4,4',5-Hexachlorobiphenyl; 2,3,3',4,4',5'-Hexachlorobiphenyl; 2,3',4,4',5,5'-Hexachlorobiphenyl; 2,3,3',4,4',5,5'-Heptachlorobiphenyl; 1,2,3,4,6,7,8,9-Octachlorodibenzo-p-dioxin; cis-3-[2,2-Dichloro-1-(4-chlorophenyl)vinyl]-6-chlorocyclohexa-3,5-diene-1,2-diol

Name of this pathway: Dioxin degradation - Klebsiella pneumoniae blaNDM-1
KEGG pathway kpb00621
Class: Metabolism > Xenobiotics biodegradation and metabolism

Dioxins and dioxin-like compounds, including PCDDs, PCDFs and PCBs, are persistent organic pollutants (POPs) that are resistant to environmental degradation. However, POPs can be degraded by certain microorganisms with acquisition of a novel set of enzymes, such as biphenyl degradation by Paraburkholderia xenovorans LB400 involving four novel enzymes encoded in operon-like structures. DDT, another POP, and carbazol are also known to be degraded in similar pathways.

[Related pathways]
Citrate cycle (TCA cycle); Tyrosine metabolism; Benzoate degradation; Fluorobenzoate degradation; Pyruvate metabolism; Aminobenzoate degradation
